One subsystem of C3R17 (sirno/niche_expansion_data), a genome-scale metabolic model of an organism or community that the file does not name: 10 reactions and 1 gene.
The model file names no subsystems; reactions are grouped by the subsystem or pathway that their identifiers have in BiGG, VMH, KEGG or MetaCyc, so a group may be only a fragment of its pathway.

- 3 H+ + (S)-Methylmalonyl-CoA + 2 NADPH + Arachidic acid → CO2 + CoA + H2O + 2 NADP+ + Methyl behenic acid in the cytosol. FASm220, encoded by SEED_fig_6666666_289152_peg_2586.
- 3 H+ + (S)-Methylmalonyl-CoA + 2 NADPH + Methyl behenic acid → CO2 + CoA + H2O + 2 NADP+ + Dimethyl lignoceric acid in the cytosol. FASm240, encoded by SEED_fig_6666666_289152_peg_2586.
- 3 H+ + (S)-Methylmalonyl-CoA + 2 NADPH + Dimethyl lignoceric acid → CO2 + CoA + H2O + 2 NADP+ + Tri-methyl hexacosanoate in the cytosol. FASm260, encoded by SEED_fig_6666666_289152_peg_2586.
- 3 H+ + (S)-Methylmalonyl-CoA + 2 NADPH + Tri-methyl hexacosanoate → CO2 + CoA + H2O + 2 NADP+ + Tetra-methyl octacosanoate in the cytosol. FASm280, encoded by SEED_fig_6666666_289152_peg_2586.
- 2 H+ + 2 Tetra-methyl octacosanoate + Phthiocerol A → 2 H2O + Phthiocerol dimycocerosate A (Mtb) in the cytosol. PDIMAS, no gene assigned.
- 5 L Glutamyl L alanine → L-Alanine + 5-Oxoproline in the cytosol. GGLUCT2, no gene assigned.
- 14 H+ + 2 Malonyl-CoA + 2 (S)-Methylmalonyl-CoA + 10 NADPH + Eicosanoyl-ACP (n-C20:0) → 2 CO2 + 4 CoA + 5 H2O + 10 NADP+ + Phthiocerol precursor bound ACP in the cytosol. PREPTHS, encoded by SEED_fig_6666666_289152_peg_2586.
- H2O + Phthiocerol precursor bound ACP → Acyl carrier protein + H+ + Phthiocerol precursor in the cytosol. PREPHACPH, no gene assigned.
- H+ + Phthiocerol precursor → CO2 + Phthiodolone in the cytosol. PHTHDLS, no gene assigned.
- S-Adenosyl-L-methionine + NADPH + Phthiodolone → S-Adenosyl-L-homocysteine + NADP+ + Phthiocerol A in the cytosol. PHTHS, no gene assigned.

Subsystem: Membrane Metabolism